Pathway: Naphthalene degradation - Gluconobacter oxydans DSM 3504
KEGG pathway goy00626
Organism: Gluconobacter oxydans DSM 3504 (Prokaryotes > Bacteria > Alphaproteobacteria > Gluconobacter)
Projected from a reference pathway through KEGG orthologs, so not all of it need apply to this organism.
Class: Metabolism > Xenobiotics biodegradation and metabolism

[Reactions]
1-Hydroxymethylnaphthalene => 1-Naphthaldehyde. 1-Hydroxymethylnaphthalene + NAD+ <=> 1-Naphthaldehyde + NADH + H+ (R06917, EC 1.1.1.1). Catalysed by S-(hydroxymethyl)glutathione dehydrogenase / alcohol dehydrogenase: adhI (GLS_c21300); alcohol dehydrogenase, propanol-preferring: GLS_c03340, GLS_c03350.
(2-Naphthyl)methanol => 2-Naphthaldehyde. (2-Naphthyl)methanol + NAD+ <=> 2-Naphthaldehyde + NADH + H+ (R06927, EC 1.1.1.1). Catalysed by S-(hydroxymethyl)glutathione dehydrogenase / alcohol dehydrogenase: adhI; alcohol dehydrogenase, propanol-preferring: GLS_c03340, GLS_c03350.
